Genome-scale metabolic model of Aspergillus oryzae (rpazuki/Organisms-Of-Interest): Nucleotide salvage pathway
Organism: an organism or community that the file does not name
67 reactions and 18 genes.

1. S-methyl-5-thioadenosine phosphorylase (r1118), EC 2.4.2.1
   deoxyinosine + phosphate <=> 2-deoxyribose 1-phosphate + hypoxanthine  (cytosol)
   Genes: AO090001000546

2. S-methyl-5-thioadenosine phosphorylase (r1119), EC 2.4.2.1
   deoxyadenosine + phosphate <=> adenine + 2-deoxyribose 1-phosphate  (cytosol)
   Genes: AO090001000546

3. Adenine phosphoribosyltransferase (r1114), EC 2.4.2.7
   adenine + 5-phospho-alpha-D-ribose 1-diphosphate => AMP + diphosphate  (cytosol)
   Genes: AO090038000610

4. S-methyl-5-thioadenosine phosphorylase (r1122), EC 2.4.2.1
   adenine + D-ribose 1-phosphate <=> adenosine + phosphate  (cytosol)
   Genes: AO090001000546

5. Adenosine deaminase (r1115), EC 3.5.4.4
   adenosine => inosine + NH3  (cytosol)
   Genes: AO090011000781

6. S-methyl-5-thioadenosine phosphorylase (r1121), EC 2.4.2.1
   hypoxanthine + D-ribose 1-phosphate <=> inosine + phosphate  (cytosol)
   Genes: AO090001000546

7. Adenosine kinase (r1149), EC 2.7.1.73
   ATP + inosine => ADP + IMP  (cytosol)
   Genes: AO090009000617

8. 5-nucleotidase (r1162), EC 3.1.3.5
   IMP => inosine + phosphate  (cytosol)
   Genes: AO090103000444

9. Adenosine deaminase (r1116), EC 3.5.4.4
   adenosine => inosine + NH3  (cytosol)
   Genes: AO090012000559

10. Adenosine deaminase (r1117), EC 3.5.4.4
   adenosine => inosine + NH3  (cytosol)
   Genes: AO090012000959

11. Purine nucleosidase (r1127), EC 3.2.2.1
   adenosine => adenine + D-ribose  (cytosol)
   Genes: AO090038000241

12. Adenosine deaminase (r1148), EC 3.5.4.2
   adenine => hypoxanthine + NH3  (cytosol)
   Genes: AO090011000781

13. Xanthine-guanine phosphoribosyltransferase (r1151), EC 2.4.2.8
   hypoxanthine + 5-phospho-alpha-D-ribose 1-diphosphate => IMP + diphosphate  (cytosol)
   Genes: AO090206000037

14. Adenosine kinase (r1128), EC 2.7.1.20
   adenosine + ATP => ADP + AMP  (cytosol)
   Genes: AO090009000617

15. S-methyl-5-thioadenosine phosphorylase (r1120), EC 2.4.2.1
   deoxyguanosine + phosphate <=> 2-deoxyribose 1-phosphate + guanine  (cytosol)
   Genes: AO090001000546

16. S-methyl-5-thioadenosine phosphorylase (r1124), EC 2.4.2.1
   guanosine + phosphate <=> guanine + D-ribose 1-phosphate  (cytosol)
   Genes: AO090001000546

17. Xanthine-guanine phosphoribosyltransferase (r1152), EC 2.4.2.8
   guanine + 5-phospho-alpha-D-ribose 1-diphosphate => GMP + diphosphate  (cytosol)
   Genes: AO090206000037

18. 5-nucleotidase (r1161), EC 3.1.3.5
   GMP => guanosine + phosphate  (cytosol)
   Genes: AO090103000444

19. Purine nucleosidase (r1126), EC 3.2.2.1
   guanosine => guanine + D-ribose  (cytosol)
   Genes: AO090038000241

20. Adenosine kinase (r1150), EC 2.7.1.73
   ATP + guanosine => ADP + GMP  (cytosol)
   Genes: AO090009000617

21. S-methyl-5-thioadenosine phosphorylase (r1123), EC 2.4.2.1
   D-ribose 1-phosphate + xanthine <=> phosphate + xanthosine  (cytosol)
   Genes: AO090001000546

22. Xanthine-guanine phosphoribosyltransferase (r1125), EC 2.4.2.22
   5-phospho-alpha-D-ribose 1-diphosphate + xanthine => diphosphate + xanthosine 5'-phosphate  (cytosol)
   Genes: AO090206000037

23. 5-nucleotidase (r1163), EC 3.1.3.5
   xanthosine 5'-phosphate => phosphate + xanthosine  (cytosol)
   Genes: AO090103000444

24. Adenylate kinase (r1129), EC 2.7.4.3
   AMP + ATP <=> 2 ADP  (cytosol)
   Genes: AO090012001004

25. Adenylate kinase (r1130), EC 2.7.4.3
   AMP + GTP <=> ADP + GDP  (cytosol)
   Genes: AO090012001004

26. Adenylate kinase (r1132), EC 2.7.4.3
   AMP + ATP <=> 2 ADP  (mitochondrion)
   Genes: AO090005000758

27. Adenylate kinase (r1133), EC 2.7.4.3
   AMP + GTP <=> ADP + GDP  (mitochondrion)
   Genes: AO090005000758

28. Adenylate kinase (r1134), EC 2.7.4.3
   AMP + ITP <=> ADP + IDP  (mitochondrion)
   Genes: AO090005000758

29. Nucleoside diphosphate kinase (r1135), EC 2.7.4.6
   ATP + UDP <=> ADP + UTP  (cytosol)
   Genes: AO090102000558

30. Ribonucleoside-triphosphate reductase (r1172), EC 1.17.4.2
   thioredoxin dithiol + UTP => dUTP + thioredoxin disulfide  (cytosol)
   Genes: AO090120000352

31. Nucleoside diphosphate kinase (r1138), EC 2.7.4.6
   ATP + dUDP <=> ADP + dUTP  (cytosol)
   Genes: AO090102000558

32. Nucleoside diphosphate kinase (r1142), EC 2.7.4.6
   ATP + GDP <=> ADP + GTP  (cytosol)
   Genes: AO090102000558

33. Adenylate kinase (r1144), EC 2.7.4.11
   ATP + dAMP <=> ADP + dADP  (cytosol)
   Genes: AO090012001004

34. Nucleoside diphosphate kinase (r1141), EC 2.7.4.6
   ATP + dADP <=> ADP + dATP  (cytosol)
   Genes: AO090102000558

35. Adenylate kinase (r1145), EC 2.7.4.11
   ATP + dAMP <=> ADP + dADP  (cytosol)
   Genes: AO090005000758

36. Adenylate kinase (r1146), EC 2.7.4.3
   AMP + ATP <=> 2 ADP  (cytosol)
   Genes: AO090012001004

37. Adenylate kinase (r1147), EC 2.7.4.3
   AMP + ATP <=> 2 ADP  (cytosol)
   Genes: AO090005000758

38. Pyrimidine-5-nucleotide nucleosidase (r1153), EC 3.2.2.10
   CMP => cytosine + D-ribose 5-phosphate  (cytosol)

39. 5-nucleotidase (r1154), EC 3.1.3.5
   dUMP => deoxyuridine + phosphate  (cytosol)
   Genes: AO090103000444

40. 5-nucleotidase (r1155), EC 3.1.3.5
   dTMP => thymidine + phosphate  (cytosol)
   Genes: AO090103000444

41. 5-nucleotidase (r1156), EC 3.1.3.5
   dAMP => deoxyadenosine + phosphate  (cytosol)
   Genes: AO090103000444

42. 5-nucleotidase (r1157), EC 3.1.3.5
   dGMP => deoxyguanosine + phosphate  (cytosol)
   Genes: AO090103000444

43. 5-nucleotidase (r1158), EC 3.1.3.5
   dCMP => deoxycytidine + phosphate  (cytosol)
   Genes: AO090103000444

44. 5-nucleotidase (r1159), EC 3.1.3.5
   CMP => cytidine + phosphate  (cytosol)
   Genes: AO090103000444

45. 5-nucleotidase (r1160), EC 3.1.3.5
   AMP => adenosine + phosphate  (cytosol)
   Genes: AO090103000444

46. Ribonucleoside-diphosphate reductase (r1165), EC 1.17.4.1
   ADP + thioredoxin dithiol => dADP + thioredoxin disulfide  (cytosol)
   Genes: AO090023000916

47. Ribonucleoside-diphosphate reductase (r1166), EC 1.17.4.1
   GDP + thioredoxin dithiol => dGDP + thioredoxin disulfide  (cytosol)
   Genes: AO090023000916

48. Nucleoside diphosphate kinase (r1137), EC 2.7.4.6
   ATP + dGDP <=> ADP + dGTP  (cytosol)
   Genes: AO090102000558

49. Ribonucleoside-diphosphate reductase (r1168), EC 1.17.4.1
   thioredoxin dithiol + UDP => dUDP + thioredoxin disulfide  (cytosol)
   Genes: AO090023000916

50. Ribonucleoside-triphosphate reductase (r1169), EC 1.17.4.2
   ATP + thioredoxin dithiol => dATP + thioredoxin disulfide  (cytosol)
   Genes: AO090120000352

51. Ribonucleoside-triphosphate reductase (r1170), EC 1.17.4.2
   GTP + thioredoxin dithiol => dGTP + thioredoxin disulfide  (cytosol)
   Genes: AO090120000352

52. Nucleoside diphosphatase (r1173), EC 3.6.1.6
   H2O + UDP => phosphate + UMP  (cytosol)
   Genes: AO090001000329

53. 5-nucleotidase (r1164), EC 3.1.3.5
   UMP => phosphate + uridine  (cytosol)
   Genes: AO090103000444

54. Uridylate kinase (r1180), EC 2.7.4.14
   ATP + UMP <=> ADP + UDP  (cytosol)
   Genes: AO090026000815

55. Nucleoside diphosphatase (r1174), EC 3.6.1.6
   H2O + UDP => phosphate + UMP  (cytosol)
   Genes: AO090026000750

56. Nucleoside diphosphatase (r1175), EC 3.6.1.6
   GDP + H2O => GMP + phosphate  (cytosol)
   Genes: AO090001000329

57. Nucleoside diphosphatase (r1176), EC 3.6.1.6
   GDP + H2O => GMP + phosphate  (cytosol)
   Genes: AO090026000750

58. Thymidylate kinase (r1177), EC 2.7.4.9
   ATP + dTMP <=> ADP + dTDP  (cytosol)
   Genes: AO090102000555

59. Nucleoside diphosphate kinase (r1140), EC 2.7.4.6
   ATP + dTDP <=> ADP + dTTP  (cytosol)
   Genes: AO090102000558

60. Uridylate kinase (r1178), EC 2.7.4.14
   ATP + dCMP <=> ADP + dCDP  (cytosol)
   Genes: AO090026000815

61. Nucleoside diphosphate kinase (r1139), EC 2.7.4.6
   ATP + dCDP <=> ADP + dCTP  (cytosol)
   Genes: AO090102000558

62. Uridylate kinase (r1179), EC 2.7.4.14
   ATP + CMP <=> ADP + CDP  (cytosol)
   Genes: AO090026000815

63. Nucleoside diphosphate kinase (r1136), EC 2.7.4.6
   ATP + CDP <=> ADP + CTP  (cytosol)
   Genes: AO090102000558

64. Ribonucleoside-triphosphate reductase (r1171), EC 1.17.4.2
   CTP + thioredoxin dithiol => dCTP + thioredoxin disulfide  (cytosol)
   Genes: AO090120000352

65. Ribonucleoside-diphosphate reductase (r1167), EC 1.17.4.1
   CDP + thioredoxin dithiol => dCDP + thioredoxin disulfide  (cytosol)
   Genes: AO090023000916

66. Adenylate kinase (r1131), EC 2.7.4.3
   AMP + ITP <=> ADP + IDP  (cytosol)
   Genes: AO090012001004

67. Nucleoside diphosphate kinase (r1143), EC 2.7.4.6
   ATP + IDP <=> ADP + ITP  (cytosol)
   Genes: AO090102000558

Genes: AO090038000610, AO090011000781, AO090012000559, AO090012000959, AO090001000546, AO090206000037, AO090038000241, AO090009000617, AO090012001004, AO090005000758, AO090102000558, AO090103000444, AO090023000916, AO090120000352, AO090001000329, AO090026000750, AO090102000555, AO090026000815